Enterobacter-Hormaechei (paromita98/RECONSTRUCTION-OF-GENOME-SCALE-METABOLIC-MODEL): L-proline degradation I
Organism: Enterobacter hormaechei
8 reactions and 8 genes.

reaction | equation | compartment | EC | gene rule | PMID
L-Glutamate 5-semialdehyde:NAD+ oxidoreductase | H2O + NAD + L-Glutamate5-semialdehyde -> 2 H+ + NADH + L-Glutamate | cytosol | 1.2.1.88, 1.5.1.12 | NZ_CP035385_1_1187028_1185559 or NZ_CP035385_1_1645207_1641275 or NZ_CP035385_1_2208877_2210373 or NZ_CP035385_1_2261572_2263008 or NZ_CP035385_1_3870238_3868739 or NZ_CP035385_1_4301117_4299681 or NZ_CP035385_1_4646031_4644496 or NZ_CP035385_1_590635_589244 | -
L-glutamate 5-semialdehyde dehydratase (spontaneous) | L-Glutamate5-semialdehyde -> H2O + H+ + 1-Pyrroline-5-carboxylate | cytosol | - | - | -
(S)-1-pyrroline-5-carboxylate:NAD+ oxidoreductase | 2 H2O + NAD + 1-Pyrroline-5-carboxylate -> H+ + NADH + L-Glutamate | cytosol | 1.2.1.88, 1.5.1.12 | NZ_CP035385_1_1187028_1185559 or NZ_CP035385_1_1645207_1641275 or NZ_CP035385_1_2208877_2210373 or NZ_CP035385_1_2261572_2263008 or NZ_CP035385_1_3870238_3868739 or NZ_CP035385_1_4301117_4299681 or NZ_CP035385_1_4646031_4644496 or NZ_CP035385_1_590635_589244 | -
(S)-1-pyrroline-5-carboxylate:NADP+ oxidoreductase | 2 H2O + NADP + 1-Pyrroline-5-carboxylate -> H+ + L-Glutamate + NADPH | cytosol | 1.2.1.88, 1.5.1.12 | NZ_CP035385_1_1187028_1185559 or NZ_CP035385_1_1645207_1641275 or NZ_CP035385_1_2208877_2210373 or NZ_CP035385_1_2261572_2263008 or NZ_CP035385_1_3870238_3868739 or NZ_CP035385_1_4301117_4299681 or NZ_CP035385_1_4646031_4644496 or NZ_CP035385_1_590635_589244 | -
L-1-Pyrroline-3-hydroxy-5-carboxylate:NAD+ oxidoreductase | 2 H2O + NAD + 3-Hydroxy-L-1-pyrroline-5-carboxylate <-> H+ + NADH + 4-Hydroxy-L-glutamate | cytosol | 1.2.1.88, 1.5.1.12 | NZ_CP035385_1_1187028_1185559 or NZ_CP035385_1_1645207_1641275 or NZ_CP035385_1_2208877_2210373 or NZ_CP035385_1_2261572_2263008 or NZ_CP035385_1_3870238_3868739 or NZ_CP035385_1_4301117_4299681 or NZ_CP035385_1_4646031_4644496 or NZ_CP035385_1_590635_589244 | -
L-1-Pyrroline-3-hydroxy-5-carboxylate:NADP+ oxidoreductase | 2 H2O + NADP + 3-Hydroxy-L-1-pyrroline-5-carboxylate <-> H+ + NADPH + 4-Hydroxy-L-glutamate | cytosol | 1.2.1.88, 1.5.1.12 | NZ_CP035385_1_1187028_1185559 or NZ_CP035385_1_1645207_1641275 or NZ_CP035385_1_2208877_2210373 or NZ_CP035385_1_2261572_2263008 or NZ_CP035385_1_3870238_3868739 or NZ_CP035385_1_4301117_4299681 or NZ_CP035385_1_4646031_4644496 or NZ_CP035385_1_590635_589244 | -
L-erythro-4-Hydroxyglutamate:NAD+ oxidoreductase | 2 H+ + NADH + 4-Hydroxy-L-glutamate <-> H2O + NAD + L-4-Hydroxyglutamatesemialdehyde | cytosol | 1.5.5.2 | NZ_CP035385_1_1187028_1185559 or NZ_CP035385_1_1645207_1641275 or NZ_CP035385_1_2208877_2210373 or NZ_CP035385_1_2261572_2263008 or NZ_CP035385_1_3870238_3868739 or NZ_CP035385_1_4301117_4299681 or NZ_CP035385_1_4646031_4644496 or NZ_CP035385_1_590635_589244 | -
proline oxidase | L-Proline + Ubiquinone-8 -> H+ + 1-Pyrroline-5-carboxylate + Ubiquinol-8 | cytosol | 1.5.5.2 | NZ_CP035385_1_1645207_1641275 | -

Genes: NZ_CP035385_1_1187028_1185559, NZ_CP035385_1_1645207_1641275, NZ_CP035385_1_2208877_2210373, NZ_CP035385_1_2261572_2263008, NZ_CP035385_1_3870238_3868739, NZ_CP035385_1_4301117_4299681, NZ_CP035385_1_4646031_4644496, NZ_CP035385_1_590635_589244